One subsystem of KBase model GCF_000250655.1, a genome-scale metabolic model of Paenibacillus mucilaginosus 3016: 10 reactions and 20 genes.
The model file names no subsystems; reactions are grouped by the subsystem or pathway that their identifiers have in BiGG, VMH, KEGG or MetaCyc, so a group may be only a fragment of its pathway.

reaction | equation | compartment | EC | gene rule | PMID
ATP:D-tagatose-6-phosphate 1-phosphotransferase | ATP + D-Tagatose 6-phosphate ⇌ ADP + H+ + D-Tagatose 1,6-biphosphate | cytosol | 2.7.1.11, 2.7.1.144, 2.7.1.56 | PM3016_RS06660 or PM3016_RS09590 | -
UDPglucose 4-epimerase | UDP-glucose ⇌ UDP-galactose | cytosol | 5.1.3.2 | PM3016_RS01335 and PM3016_RS35390 and PM3016_RS30850 and PM3016_RS29955 and PM3016_RS02930 | -
UTP:alpha-D-galactose-1-phosphate uridylyltransferase | UTP + D-Galactose 1-phosphate ⇌ PPi + UDP-galactose | cytosol | 2.7.7.10 | PM3016_RS35385 | -
a-galactosidase (stachyose) | H2O + Stachyose → Galactose + Melitose | cytosol | 3.2.1.22 | PM3016_RS29020 and PM3016_RS04430 and PM3016_RS20155 and PM3016_RS03265 and PM3016_RS09390 | -
melibiose galactohydrolase | H2O + Melibiose ⇌ D-Glucose + Galactose | cytosol | 3.2.1.22 | PM3016_RS29020 and PM3016_RS04430 and PM3016_RS20155 and PM3016_RS03265 and PM3016_RS09390 | -
ATP:D-galactose 1-phosphotransferase | ATP + Galactose ⇌ ADP + H+ + D-Galactose 1-phosphate | cytosol | 2.7.1.6 | PM3016_RS35395 | -
Raffinose galactohydrolase | H2O + Melitose → Sucrose + Galactose | cytosol | 3.2.1.22 | PM3016_RS29020 and PM3016_RS04430 and PM3016_RS20155 and PM3016_RS03265 and PM3016_RS09390 | -
sucrose glucohydrolase | H2O + Sucrose → D-Glucose + D-Fructose | cytosol | 3.2.1.10, 3.2.1.20, 3.2.1.48 | PM3016_RS12140 | -
Raffinose fructohydrolase | H2O + Melitose → D-Fructose + Melibiose | cytosol | 3.2.1.26 | PM3016_RS11380 and PM3016_RS10870 and PM3016_RS05250 and PM3016_RS11360 and PM3016_RS11575 | -
rxn03838 | H2O + Manninotriose → Galactose + Melibiose | cytosol | 3.2.1.22 | PM3016_RS29020 and PM3016_RS04430 and PM3016_RS20155 and PM3016_RS03265 and PM3016_RS09390 | -

Genes: PM3016_RS06660, PM3016_RS09590, PM3016_RS01335, PM3016_RS35390, PM3016_RS30850, PM3016_RS29955, PM3016_RS02930, PM3016_RS12140, PM3016_RS29020, PM3016_RS04430, PM3016_RS20155, PM3016_RS03265, PM3016_RS09390, PM3016_RS35385, PM3016_RS11380, PM3016_RS10870, PM3016_RS05250, PM3016_RS11360, PM3016_RS11575, PM3016_RS35395

Subsystem: Galactose metabolism